One subsystem of SRR22360832_bin.28 (ParkinsonLab/Chicken_microbiome), a genome-scale metabolic model of an organism or community that the file does not name: 3 reactions and 3 genes.

- ATP + L-Aspartate <-> ADP + 4-Phospho-L-aspartate in the cytosol. ATP:L-aspartate 4-phosphotransferase (EC 2.7.2.4), encoded by k141_118188_6832_5531. KEGG R00480; MetaNetX MNXR96085.
- Phosphate + NADP + L-Aspartate4-semialdehyde <-> H+ + NADPH + 4-Phospho-L-aspartate in the cytosol. L-Aspartate-4-semialdehyde:NADP+ oxidoreductase (phosphorylating) (EC 1.2.1.11), encoded by k141_11924_7608_6601. KEGG R02291; MetaNetX MNXR96039.
- Pyruvate + L-Aspartate4-semialdehyde -> H2O + H+ + (2S,4S)-4-Hydroxy-2,3,4,5-tetrahydrodipicolinate in the cytosol. L-Aspartate-4-semialdehyde hydro-lyase (adding pyruvate and cyclizing) (EC 4.3.3.7, 4.2.1.52), encoded by k141_11924_6560_5685.

Subsystem: dipicolinate biosynthesis